# Sulfur relay system - Acinetobacter sp. A1-4-2
KEGG pathway acaz04122
Organism: Acinetobacter sp. A1-4-2 (Prokaryotes > Bacteria > other Gammaproteobacteria > Acinetobacter)
Genes are placed on KEGG's reference pathway by orthology. The organism may not use every step.
Only part of this genome's gene assignments is listed here.
Class: Genetic Information Processing > Folding, sorting and degradation

[Genes]
* thiS (ABJ384_08935): sulfur carrier protein [K03154]
* moaA (ABJ384_06130): GTP 3',8-cyclase [K03639; EC 4.1.99.22]
* tusD (ABJ384_07195): tRNA 2-thiouridine synthesizing protein D [K07235; EC 2.8.1.-]
* ABJ384_07970: HesA/MoeB/ThiF family protein [K21029; EC 2.7.7.80]
